Pseudomonas_E_iridis_S35_bc30_testmultiplegenomes (TheMEMOLab/SalmonMicrobialGenomeAtlas_SMGA): Glycine, serine, alanine, and threonine metabolism
Organism: an organism or community that the file does not name
26 reactions and 55 genes.

1. Aminoacetone:Oxygen Oxidoreductase (Deaminating) (Flavin-Containing) (AACTOOR), EC 1.4.3.21, 1.4.3.4, 1.4.3.6
   ammonioacetone + H2O + O2 => Hydrogen peroxide + methylglyoxal + Ammonium  (cytosol)
   Genes: Pseudomonas_E_iridis_S35_bc30__testmultiplegenomes.RAST.CDS.189 or Pseudomonas_E_iridis_S35_bc30__testmultiplegenomes.RAST.CDS.746

2. aspartate kinase, irreversible (ASPKi)
   L-aspartate + ATP => 4-Phospho-L-aspartate + ADP  (cytosol)
   Genes: Pseudomonas_E_iridis_S35_bc30__testmultiplegenomes.RAST.CDS.1244

3. aspartate-semialdehyde dehydrogenase (ASAD), EC 1.2.1.11
   L-Aspartate 4-semialdehyde + NADP+ + phosphate <=> 4-Phospho-L-aspartate + H+ + NADPH  (cytosol)
   Genes: Pseudomonas_E_iridis_S35_bc30__testmultiplegenomes.RAST.CDS.4220 or Pseudomonas_E_iridis_S35_bc30__testmultiplegenomes.RAST.CDS.3549

4. Choline sulfate sulfohydrolase (CHOLSH), EC 3.1.6.6
   Choline sulfate + H2O => Choline + H+ + sulfate  (cytosol)
   Genes: Pseudomonas_E_iridis_S35_bc30__testmultiplegenomes.RAST.CDS.5478

5. choline dehydrogenase (CHOLD), EC 1.1.1, 1.1.1.1
   Choline + NAD+ => betaine aldehyde + H+ + NADH  (cytosol)
   Genes: Pseudomonas_E_iridis_S35_bc30__testmultiplegenomes.RAST.CDS.235 or (Pseudomonas_E_iridis_S35_bc30__testmultiplegenomes.RAST.CDS.1422 or Pseudomonas_E_iridis_S35_bc30__testmultiplegenomes.RAST.CDS.3500 or Pseudomonas_E_iridis_S35_bc30__testmultiplegenomes.RAST.CDS.3028 or Pseudomonas_E_iridis_S35_bc30__testmultiplegenomes.RAST.CDS.360 or Pseudomonas_E_iridis_S35_bc30__testmultiplegenomes.RAST.CDS.4177 or Pseudomonas_E_iridis_S35_bc30__testmultiplegenomes.RAST.CDS.2223 or Pseudomonas_E_iridis_S35_bc30__testmultiplegenomes.RAST.CDS.2222)

6. betaine-aldehyde dehydrogenase (BETALDHx), EC 1.2.1.8
   betaine aldehyde + H2O + NAD+ => glycine betaine + 2 H+ + NADH  (cytosol)
   Genes: Pseudomonas_E_iridis_S35_bc30__testmultiplegenomes.RAST.CDS.236

7. betaine-aldehyde dehydrogenase (BETALDHy), EC 1.2.1.8
   betaine aldehyde + H2O + NADP+ => glycine betaine + 2 H+ + NADPH  (cytosol)
   Genes: Pseudomonas_E_iridis_S35_bc30__testmultiplegenomes.RAST.CDS.236

8. glycerate dehydrogenase (GLYD)
   H+ + 3-hydroxypyruvate + NADH <=> D-glycerate + NAD+  (cytosol)
   Genes: Pseudomonas_E_iridis_S35_bc30__testmultiplegenomes.RAST.CDS.4565 or Pseudomonas_E_iridis_S35_bc30__testmultiplegenomes.RAST.CDS.773

9. Glycerate dehydrogenase (NADP) (GLYDy)
   H+ + 3-hydroxypyruvate + NADPH <=> D-glycerate + NADP+  (cytosol)
   Genes: Pseudomonas_E_iridis_S35_bc30__testmultiplegenomes.RAST.CDS.4565

10. homoserine dehydrogenase (NADH) (HSDx)
   L-homoserine + NAD+ <=> L-Aspartate 4-semialdehyde + H+ + NADH  (cytosol)
   Genes: Pseudomonas_E_iridis_S35_bc30__testmultiplegenomes.RAST.CDS.4463

11. homoserine dehydrogenase (NADPH) (HSDy), EC 1.1.1.3
   L-homoserine + NADP+ <=> L-Aspartate 4-semialdehyde + H+ + NADPH  (cytosol)
   Genes: Pseudomonas_E_iridis_S35_bc30__testmultiplegenomes.RAST.CDS.4463

12. homoserine kinase (HSK), EC 2.7.1.39
   ATP + L-homoserine => ADP + H+ + O-phosphonato-L-homoserine(2-)  (cytosol)
   Genes: Pseudomonas_E_iridis_S35_bc30__testmultiplegenomes.RAST.CDS.5447 or Pseudomonas_E_iridis_S35_bc30__testmultiplegenomes.RAST.CDS.3706

13. Threonine Synthase (THRS), EC 4.2.3.1
   H2O + O-phosphonato-L-homoserine(2-) => phosphate + L-threonine  (cytosol)
   Genes: Pseudomonas_E_iridis_S35_bc30__testmultiplegenomes.RAST.CDS.4462

14. Threonine Aldolase (THRAr)
   L-threonine <=> Acetaldehyde + Glycine  (cytosol)
   Genes: Pseudomonas_E_iridis_S35_bc30__testmultiplegenomes.RAST.CDS.269 or Pseudomonas_E_iridis_S35_bc30__testmultiplegenomes.RAST.CDS.1242

15. glycine-cleavage complex (GCCa), EC 1.4.4.2
   Glycine + H+ + Lipoylprotein => S-Aminomethyldihydrolipoylprotein + CO2  (cytosol)
   Genes: Pseudomonas_E_iridis_S35_bc30__testmultiplegenomes.RAST.CDS.2620 or (Pseudomonas_E_iridis_S35_bc30__testmultiplegenomes.RAST.CDS.49 or Pseudomonas_E_iridis_S35_bc30__testmultiplegenomes.RAST.CDS.1128) or Pseudomonas_E_iridis_S35_bc30__testmultiplegenomes.RAST.CDS.2621

16. glycine cleavage complex (GCCb), EC 2.1.2.10
   S-Aminomethyldihydrolipoylprotein + 5,6,7,8-Tetrahydrofolate => Dihydrolipolprotein + 5,10-Methylenetetrahydrofolate + Ammonium  (cytosol)
   Genes: (Pseudomonas_E_iridis_S35_bc30__testmultiplegenomes.RAST.CDS.48 or Pseudomonas_E_iridis_S35_bc30__testmultiplegenomes.RAST.CDS.1129) and (Pseudomonas_E_iridis_S35_bc30__testmultiplegenomes.RAST.CDS.47 or Pseudomonas_E_iridis_S35_bc30__testmultiplegenomes.RAST.CDS.6318 or Pseudomonas_E_iridis_S35_bc30__testmultiplegenomes.RAST.CDS.1125)

17. glycine-cleavage complex (GCCc), EC 1.8.1.4
   Dihydrolipolprotein + NAD+ => H+ + Lipoylprotein + NADH  (cytosol)
   Genes: Pseudomonas_E_iridis_S35_bc30__testmultiplegenomes.RAST.CDS.5602

18. Glycine Hydroxymethyltransferase, Reversible (GHMT2r), EC 2.1.2.1
   L-serine + 5,6,7,8-Tetrahydrofolate <=> Glycine + H2O + 5,10-Methylenetetrahydrofolate  (cytosol)
   Genes: Pseudomonas_E_iridis_S35_bc30__testmultiplegenomes.RAST.CDS.271 or Pseudomonas_E_iridis_S35_bc30__testmultiplegenomes.RAST.CDS.605 or Pseudomonas_E_iridis_S35_bc30__testmultiplegenomes.RAST.CDS.5579

19. L-Threonine Deaminase (THRD_L), EC 4.3.1.19
   L-threonine => 2-Oxobutanoate + Ammonium  (cytosol)
   Genes: Pseudomonas_E_iridis_S35_bc30__testmultiplegenomes.RAST.CDS.2466 or Pseudomonas_E_iridis_S35_bc30__testmultiplegenomes.RAST.CDS.91

20. 3-Phospho-D-glycerateNAD+ 2-oxidoreductase (PGCDr)
   3-Phospho-D-glycerate + NAD+ <=> 3-phosphonatooxypyruvate(3-) + H+ + NADH  (cytosol)
   Genes: Pseudomonas_E_iridis_S35_bc30__testmultiplegenomes.RAST.CDS.2085 or Pseudomonas_E_iridis_S35_bc30__testmultiplegenomes.RAST.CDS.4116 or Pseudomonas_E_iridis_S35_bc30__testmultiplegenomes.RAST.CDS.85 or Pseudomonas_E_iridis_S35_bc30__testmultiplegenomes.RAST.CDS.6525 or Pseudomonas_E_iridis_S35_bc30__testmultiplegenomes.RAST.CDS.2793

21. Phosphoserine Transaminase (PSERT), EC 2.6.1.52
   3-phosphonatooxypyruvate(3-) + L-glutamate => 2-Oxoglutarate + O-Phospho-L-serine  (cytosol)
   Genes: Pseudomonas_E_iridis_S35_bc30__testmultiplegenomes.RAST.CDS.1470

22. Phosphoserine Phosphatase (L-Serine) (PSP_L), EC 3.1.3.3
   H2O + O-Phospho-L-serine => phosphate + L-serine  (cytosol)
   Genes: Pseudomonas_E_iridis_S35_bc30__testmultiplegenomes.RAST.CDS.2331 or (Pseudomonas_E_iridis_S35_bc30__testmultiplegenomes.RAST.CDS.5851 or Pseudomonas_E_iridis_S35_bc30__testmultiplegenomes.RAST.CDS.3811 or Pseudomonas_E_iridis_S35_bc30__testmultiplegenomes.RAST.CDS.93 or Pseudomonas_E_iridis_S35_bc30__testmultiplegenomes.RAST.CDS.115 or Pseudomonas_E_iridis_S35_bc30__testmultiplegenomes.RAST.CDS.3706 or Pseudomonas_E_iridis_S35_bc30__testmultiplegenomes.RAST.CDS.5008)

23. phosphoserine phosphatase (d_Serine) (PSP_D), EC 3.1.3.3
   H2O + D-O-Phosphoserine => phosphate + D-serine  (cytosol)
   Genes: Pseudomonas_E_iridis_S35_bc30__testmultiplegenomes.RAST.CDS.2331

24. d_Serine deaminase (SERD_D), EC 4.3.1.18
   D-serine => Ammonium + Pyruvate  (cytosol)
   Genes: Pseudomonas_E_iridis_S35_bc30__testmultiplegenomes.RAST.CDS.2375

25. sarcosine oxidase (SARCOX), EC 1.5.3.1
   H2O + O2 + Sarcosine => formaldehyde + Glycine + Hydrogen peroxide  (cytosol)
   Genes: Pseudomonas_E_iridis_S35_bc30__testmultiplegenomes.RAST.CDS.273 or (Pseudomonas_E_iridis_S35_bc30__testmultiplegenomes.RAST.CDS.272 and Pseudomonas_E_iridis_S35_bc30__testmultiplegenomes.RAST.CDS.274) or Pseudomonas_E_iridis_S35_bc30__testmultiplegenomes.RAST.CDS.275

26. L-allo-Threonine Aldolase (THRA2i)
   L-Allo-threonine => Acetaldehyde + Glycine  (cytosol)
   Genes: Pseudomonas_E_iridis_S35_bc30__testmultiplegenomes.RAST.CDS.269 or Pseudomonas_E_iridis_S35_bc30__testmultiplegenomes.RAST.CDS.1242